Nucleotide excision repair - Synechococcus sp. JA-2-3B'a(2-13)
KEGG pathway cyb03420
Organism: Synechococcus sp. JA-2-3B'a(2-13) (Prokaryotes > Bacteria > Cyanobacteriota > Synechococcus)
The steps and any description are KEGG's general ones. This genome's genes are matched to them by orthology.
Class: Genetic Information Processing > Replication and repair

## Genes
mfd (CYB_1207): transcription-repair coupling factor [K03723; EC 5.6.2.4]
uvrA (CYB_1196): excinuclease ABC, A subunit [K03701]
uvrB (CYB_0807): excinuclease ABC, B subunit [K03702]
uvrC (CYB_1251): excinuclease ABC, C subunit [K03703]
pcrA (CYB_1368): ATP-dependent DNA helicase PcrA [K03657; EC 5.6.2.4]
CYB_2100: helicase, UvrD/REP family [K03657; EC 5.6.2.4]
ligA (CYB_1335): DNA ligase, NAD-dependent [K01972; EC 6.5.1.2]
